A KEGG organism pathway
Organism: Bibersteinia trehalosi USDA-ARS-USMARC-188 (Prokaryotes > Bacteria > other Gammaproteobacteria > Bibersteinia)
Derived from the reference map by orthology, which does not show that the pathway is active here.

Genes:
- F542_10440: Endonuclease III [K10773; EC 3.2.2.-, 4.2.99.18]
- F542_4230: Uracil-DNA glycosylase [K03648; EC 3.2.2.27]
- F542_330: A/G-specific adenine glycosylase [K03575; EC 3.2.2.31]
- F542_19320: Formamidopyrimidine-DNA glycosylase [K10563; EC 3.2.2.23, 4.2.99.18]
- F542_1980: DNA-3-methyladenine glycosylase I [K01246; EC 3.2.2.20]
- F542_12470: Exodeoxyribonuclease III [K01142; EC 3.1.11.2]
- F542_5870: endonuclease 4 [K01151; EC 3.1.21.2]
- F542_9560: DNA polymerase I (POL I) [K02335; EC 2.7.7.7]
- F542_11910: Single-stranded-DNA-specific exonuclease recJ [K07462; EC 3.1.-.-]
- F542_16140: DNA ligase [K01972; EC 6.5.1.2]

Name of this pathway: Base excision repair - Bibersteinia trehalosi USDA-ARS-USMARC-188
KEGG pathway btre03410
Class: Genetic Information Processing > Replication and repair

Base excision repair (BER) is the predominant DNA damage repair pathway for the processing of small base lesions, derived from oxidation and alkylation damages. BER is normally defined as DNA repair initiated by lesion-specific DNA glycosylases and completed by either of the two sub-pathways: short-patch BER where only one nucleotide is replaced and long-patch BER where 2-13 nucleotides are replaced. Each sub-pathway of BER relies on the formation of protein complexes that assemble at the site of the DNA lesion and facilitate repair in a coordinated fashion. This process of complex formation appears to provide an increase in specificity and efficiency to the BER pathway, thereby facilitating the maintenance of genome integrity by preventing the accumulation of highly toxic repair intermediates.
